# Phosphatidylcholine Biosynthesis PC(14:0/18:2(9Z,12Z)) (SMP0069987, PW071003)

Organism: Mus musculus
Category: Metabolite Pathway / Metabolic
Propagated by homology from PW015094

## Description
Phosphatidylcholines (PC) are a class of phospholipids that incorporate a phosphocholine headgroup into a diacylglycerol backbone. They are the most abundant phospholipid in eukaryotic cell membranes and has both structural and signalling roles. In eukaryotes, there exist two phosphatidylcholine biosynthesis pathways: the Kennedy pathway and the methylation pathway. The Kennedy pathway begins with the direct phosphorylation of free choline into phosphocholine followed by conversion into CDP-choline and subsequently phosphatidylcholine. It is the major synthesis route in animals. The methylation pathway involves the 3 successive methylations of phosphatidylethanolamine to form phosphatidylcholine. The first reaction of the Kennedy pathway involves the cytosol-localized enzyme choline/ethanolamine kinase catalyzing the conversion of choline into phosphocholine. Second, choline-phosphate cytidylyltransferase, localized to the endoplasmic reticulum membrane, catalyzes the conversion of phosphocholine to CDP-choline. Last, choline/ethanolaminephosphotransferase catalyzes phosphatidylcholine biosynthesis from CDP-choline. It requires either magnesium or manganese ions as cofactors. A parallel Kennedy pathway forms phosphatidylethanolamine from ethanolamine - the only difference being a different enzyme, ethanolamine-phosphate cytidylyltransferase, catalyzing the second step. Phosphatidylethanolamine is also synthesized from phosphatidylserine in the mitochondrial membrane by phosphatidylserine decarboxylase. Phosphatidylethanolamine funnels into the methylation pathway in which phosphatidylethanolamine N-methyltransferase (PEMT) then catalyzes three sequential N-methylation steps to convert phosphatidylethanolamine to phosphatidylcholine. PEMT uses S-adenosyl-L-methionine as a methyl donor.

## Reactions
1. PS(14:0/18:2(9Z,12Z)) => Carbon dioxide + PE(14:0/18:2(9Z,12Z)); catalysed by Phosphatidylserine decarboxylase proenzyme, mitochondrial (Pisd)
2. Transport: PE(14:0/18:2(9Z,12Z)) [Mitochondrial Inner Membrane] => PE(14:0/18:2(9Z,12Z)) [Mitochondrial membrane]
3. Transport: PE(14:0/18:2(9Z,12Z)) [Endoplasmic Reticulum Membrane] => PE(14:0/18:2(9Z,12Z)) [Mitochondrial membrane]
4. PE(14:0/18:2(9Z,12Z)) + S-Adenosylmethionine => S-Adenosylhomocysteine + PE-NMe(14:0/18:2(9Z,12Z)); catalysed by Phosphatidylethanolamine N-methyltransferase (Pemt)
5. PE-NMe(14:0/18:2(9Z,12Z)) + S-Adenosylmethionine => S-Adenosylhomocysteine + PE-NMe2(14:0/18:2(9Z,12Z)); catalysed by Phosphatidylethanolamine N-methyltransferase (Pemt); EC 2.1.1.71
6. PE-NMe2(14:0/18:2(9Z,12Z)) + S-Adenosylmethionine => S-Adenosylhomocysteine + PC(14:0/18:2(9Z,12Z)); catalysed by Phosphatidylethanolamine N-methyltransferase (Pemt); EC 2.1.1.71
7. Transport: PC(14:0/18:2(9Z,12Z)) [Endoplasmic Reticulum Membrane] => PC(14:0/18:2(9Z,12Z)) [Mitochondrial membrane]
8. Ethanolamine + Adenosine triphosphate => Adenosine diphosphate + Hydrogen Ion + O-Phosphoethanolamine; catalysed by Choline kinase alpha (Chka); EC 2.7.1.82
9. Cytidine triphosphate + O-Phosphoethanolamine => CDP-Ethanolamine + Pyrophosphate; catalysed by Ethanolamine-phosphate cytidylyltransferase (Pcyt2); EC 2.7.7.14
10. CDP-Ethanolamine + DG(14:0/18:2(9Z,12Z)/0:0) => Cytidine monophosphate + PE(14:0/18:2(9Z,12Z)); catalysed by Choline/ethanolaminephosphotransferase 1 (Cept1)
11. Choline + Adenosine triphosphate => Adenosine diphosphate + Phosphorylcholine; catalysed by Choline kinase alpha (Chka)
12. Cytidine triphosphate + Phosphorylcholine => CDP-Choline + Pyrophosphate; catalysed by Choline-phosphate cytidylyltransferase A (Pcyt1a); EC 2.7.7.15
13. DG(14:0/18:2(9Z,12Z)/0:0) + CDP-Choline => Cytidine monophosphate + Hydrogen Ion + PC(14:0/18:2(9Z,12Z)); catalysed by Choline/ethanolaminephosphotransferase 1 (Cept1)

## Proteins
Choline-phosphate cytidylyltransferase A (Pcyt1a, P49586); Ethanolamine-phosphate cytidylyltransferase (Pcyt2, Q922E4); Choline kinase alpha (Chka, O54804); Choline/ethanolaminephosphotransferase 1 (Cept1, Q8BGS7); Phosphatidylethanolamine N-methyltransferase (Pemt, Q61907); Phosphatidylserine decarboxylase proenzyme, mitochondrial (Pisd, Q8BSF4)

## Metabolites
Adenosine diphosphate; Adenosine triphosphate; CDP-Choline; CDP-Ethanolamine; Carbon dioxide; Choline; Cytidine monophosphate; Cytidine triphosphate; DG(14:0/18:2(9Z,12Z)/0:0); Ethanolamine; Hydrogen Ion; O-Phosphoethanolamine; PC(14:0/18:2(9Z,12Z)); PE(14:0/18:2(9Z,12Z)); PE-NMe(14:0/18:2(9Z,12Z)); PE-NMe2(14:0/18:2(9Z,12Z)); PS(14:0/18:2(9Z,12Z)); Phosphorylcholine; Pyrophosphate; S-Adenosylhomocysteine; S-Adenosylmethionine

## References
PMID 15489334, PMID 21183079, PMID 19468303, PMID 15161093, PMID 12693553